Glycerophospholipid metabolism in an organism or community that the file does not name
Subsystem of NT5002 (franciscozorrilla/melanie_screen_GEMs), a genome-scale metabolic model of an organism or community that the file does not name. It holds 130 reactions and 12 genes.
The model file names no subsystems; reactions are grouped by the subsystem or pathway that their identifiers have in BiGG, VMH, KEGG or MetaCyc, so a group may be only a fragment of its pathway.

- Dodecanoyl-ACP (n-C12:0ACP) + H+ + Phosphate => Acyl carrier protein + Dodecanoly-phosphate (n-C12:0) in the cytosol. Acyl-(acyl carrier protein):phosphate acyltransferase (C12:0), encoded by NZ_CP072255_1_3733.
- Dodecanoly-phosphate (n-C12:0) + H2O => Dodecanoate (n-C12:0) + 2 H+ + Phosphate in the cytosol. Acylphosphatase (C12:0), no gene assigned.
- 2-Acyl-sn-glycero-3-phosphoethanolamine (n-C12:0) + ATP + Dodecanoate (n-C12:0) => AMP + Phosphatidylethanolamine (didodecanoyl, n-C12:0) + Diphosphate in the cytosol. 2-acyl-glycerophospho-ethanolamine acyltransferase (n-C12:0), encoded by NZ_CP072255_1_1772.
- 2-Acyl-sn-glycero-3-phosphoglycerol (n-C12:0) + ATP + Dodecanoate (n-C12:0) => AMP + Phosphatidylglycerol (didodecanoyl, n-C12:0) + Diphosphate in the cytosol. 2-acyl-glycerophospho-glycerol acyltransferase (n-C12:0), encoded by NZ_CP072255_1_1772.
- H+ + Myristoyl-ACP (n-C14:0ACP) + Phosphate => Acyl carrier protein + Tetradecanoyl-phosphate (n-C14:0) in the cytosol. Acyl-(acyl carrier protein):phosphate acyltransferase (C14:0), encoded by NZ_CP072255_1_3733.
- H2O + Tetradecanoyl-phosphate (n-C14:0) => 2 H+ + Phosphate + Tetradecanoate (n-C14:0) in the cytosol. Acylphosphatase (C14:0), no gene assigned.
- 2-Acyl-sn-glycero-3-phosphoethanolamine (n-C14:0) + ATP + Tetradecanoate (n-C14:0) => AMP + Phosphatidylethanolamine (ditetradecanoyl, n-C14:0) + Diphosphate in the cytosol. 2-acyl-glycerophospho-ethanolamine acyltransferase (n-C14:0), encoded by NZ_CP072255_1_1772.
- 2-Acyl-sn-glycero-3-phosphoglycerol (n-C14:0) + ATP + Tetradecanoate (n-C14:0) => AMP + Phosphatidylglycerol (ditetradecanoyl, n-C14:0) + Diphosphate in the cytosol. 2-acyl-glycerophospho-glycerol acyltransferase (n-C14:0), encoded by NZ_CP072255_1_1772.
- H+ + Phosphate + Cis-tetradec-7-enoyl-[acyl-carrier protein] (n-C14:1) => Acyl carrier protein + Tetradecanoyl-phosphate (n-C14:1) in the cytosol. Acyl-(acyl carrier protein):phosphate acyltransferase (C14:1), encoded by NZ_CP072255_1_3733.
- Glycerol 3-phosphate + Tetradecanoyl-phosphate (n-C14:1) => 1-tetradec-7-enoyl-sn-glycerol 3-phosphate + H+ + Phosphate in the cytosol. Acyl-phosphate:glycerol-3-phosphate acyltransferase (C14:1), no gene assigned.
- 1-tetradec-7-enoyl-sn-glycerol 3-phosphate + Cis-tetradec-7-enoyl-[acyl-carrier protein] (n-C14:1) => Acyl carrier protein + 1,2-ditetradec-7-enoyl-sn-glycerol 3-phosphate in the cytosol. 1-tetradec-7-enoyl-sn-glycerol 3-phosphate O-acyltransferase (n-C14:1) (EC 2.3.1.51), encoded by NZ_CP072255_1_685.
- CTP + H+ + 1,2-ditetradec-7-enoyl-sn-glycerol 3-phosphate => CDP-1,2-ditetradec-7-enoylglycerol + Diphosphate in the cytosol. CDP-diacylglycerol synthetase (n-C14:1) (EC 2.7.7.41), encoded by NZ_CP072255_1_101.
- CDP-1,2-ditetradec-7-enoylglycerol + Glycerol 3-phosphate => CMP + H+ + Phosphatidylglycerophosphate (ditetradec-7-enoyl, n-C14:1) in the cytosol. Phosphatidylglycerol synthase (n-C14:1), no gene assigned.
- H2O + Phosphatidylglycerophosphate (ditetradec-7-enoyl, n-C14:1) => Phosphatidylglycerol (ditetradec-7-enoyl, n-C14:1) + Phosphate in the cytosol. Phosphatidylglycerol phosphate phosphatase (n-C14:1), encoded by NZ_CP072255_1_655.
- CDP-1,2-ditetradec-7-enoylglycerol + L-Serine => CMP + H+ + Phosphatidylserine (ditetradec-7-enoyl, n-C14:1) in the cytosol. Phosphatidylserine syntase (n-C14:1), encoded by NZ_CP072255_1_50.
- H+ + Phosphatidylserine (ditetradec-7-enoyl, n-C14:1) => CO2 + Phosphatidylethanolamine (ditetradec-7-enoyl, n-C14:1) in the cytosol. Phosphatidylserine decarboxylase (n-C14:1), encoded by NZ_CP072255_1_51.
- H+ + Palmitoyl-ACP (n-C16:0ACP) + Phosphate => Acyl carrier protein + Hexadecanoyl-phosphate (n-C16:0) in the cytosol. Acyl-(acyl carrier protein):phosphate acyltransferase (C16:0), encoded by NZ_CP072255_1_3733.
- Glycerol 3-phosphate + Hexadecanoyl-phosphate (n-C16:0) => 1-hexadecanoyl-sn-glycerol 3-phosphate + H+ + Phosphate in the cytosol. Acyl-phosphate:glycerol-3-phosphate acyltransferase (C16:0), no gene assigned.
- 1-hexadecanoyl-sn-glycerol 3-phosphate + Palmitoyl-ACP (n-C16:0ACP) => Acyl carrier protein + 1,2-dihexadecanoyl-sn-glycerol 3-phosphate in the cytosol. 1-hexadecanoyl-sn-glycerol 3-phosphate O-acyltransferase (n-C16:0) (EC 2.3.1.51), encoded by NZ_CP072255_1_685.
- CTP + H+ + 1,2-dihexadecanoyl-sn-glycerol 3-phosphate => CDP-1,2-dihexadecanoylglycerol + Diphosphate in the cytosol. CDP-diacylglycerol synthetase (n-C16:0) (EC 2.7.7.41), encoded by NZ_CP072255_1_101 or NZ_CP072255_1_2792.
- CDP-1,2-dihexadecanoylglycerol + Glycerol 3-phosphate => CMP + H+ + Phosphatidylglycerophosphate (dihexadecanoyl, n-C16:0) in the cytosol. Phosphatidylglycerol synthase (n-C16:0) (EC 2.7.8.5), no gene assigned.
- H2O + Phosphatidylglycerophosphate (dihexadecanoyl, n-C16:0) => Phosphatidylglycerol (dihexadecanoyl, n-C16:0) + Phosphate in the cytosol. Phosphatidylglycerol phosphate phosphatase (n-C16:0) (EC 3.1.3.27), encoded by NZ_CP072255_1_655.
- CDP-1,2-dihexadecanoylglycerol + L-Serine => CMP + H+ + Phosphatidylserine (dihexadecanoyl, n-C16:0) in the cytosol. Phosphatidylserine syntase (n-C16:0) (EC 2.7.8.8), encoded by NZ_CP072255_1_50.
- H+ + Phosphatidylserine (dihexadecanoyl, n-C16:0) => CO2 + Phosphatidylethanolamine (dihexadecanoyl, n-C16:0) in the cytosol. Phosphatidylserine decarboxylase (n-C16:0) (EC 4.1.1.65), encoded by NZ_CP072255_1_51.
- H+ + Cis-hexadec-9-enoyl-[acyl-carrier protein] (n-C16:1) + Phosphate => Acyl carrier protein + Hexadecanoyl-phosphate (n-C16:1) in the cytosol. Acyl-(acyl carrier protein):phosphate acyltransferase (C16:1), encoded by NZ_CP072255_1_3733.
- H2O + Hexadecanoyl-phosphate (n-C16:1) => 2 H+ + Hexadecenoate (n-C16:1) + Phosphate in the cytosol. Acylphosphatase (C16:1), no gene assigned.
- 2-Acyl-sn-glycero-3-phosphoglycerol (n-C16:1) + ATP + Hexadecenoate (n-C16:1) => AMP + Phosphatidylglycerol (dihexadec-9-enoyl, n-C16:1) + Diphosphate in the cytosol. 2-acyl-glycerophospho-glycerol acyltransferase (n-C16:1), encoded by NZ_CP072255_1_1772.
- H+ + Octadecanoyl-ACP (n-C18:0ACP) + Phosphate => Acyl carrier protein + Octadecanoyl-phosphate (n-C18:0) in the cytosol. Acyl-(acyl carrier protein):phosphate acyltransferase (C18:0), encoded by NZ_CP072255_1_3733.
- Glycerol 3-phosphate + Octadecanoyl-phosphate (n-C18:0) => 1-octadecanoyl-sn-glycerol 3-phosphate + H+ + Phosphate in the cytosol. Acyl-phosphate:glycerol-3-phosphate acyltransferase (C18:0), no gene assigned.
- 1-octadecanoyl-sn-glycerol 3-phosphate + Octadecanoyl-ACP (n-C18:0ACP) => Acyl carrier protein + 1,2-dioctadecanoyl-sn-glycerol 3-phosphate in the cytosol. 1-octadecanoyl-sn-glycerol 3-phosphate O-acyltransferase (n-C18:0) (EC 2.3.1.51), encoded by NZ_CP072255_1_685.
- CTP + H+ + 1,2-dioctadecanoyl-sn-glycerol 3-phosphate => CDP-1,2-dioctadecanoylglycerol + Diphosphate in the cytosol. CDP-diacylglycerol synthetase (n-C18:0) (EC 2.7.7.41), encoded by NZ_CP072255_1_101 or NZ_CP072255_1_2792.
- CDP-1,2-dioctadecanoylglycerol + Glycerol 3-phosphate => CMP + H+ + Phosphatidylglycerophosphate (dioctadecanoyl, n-C18:0) in the cytosol. Phosphatidylglycerol synthase (n-C18:0) (EC 2.7.8.5), no gene assigned.
- H2O + Phosphatidylglycerophosphate (dioctadecanoyl, n-C18:0) => Phosphatidylglycerol (dioctadecanoyl, n-C18:0) + Phosphate in the cytosol. Phosphatidylglycerol phosphate phosphatase (n-C18:0) (EC 3.1.3.27), encoded by NZ_CP072255_1_655.
- CDP-1,2-dioctadecanoylglycerol + L-Serine => CMP + H+ + Phosphatidylserine (dioctadecanoyl, n-C18:0) in the cytosol. Phosphatidylserine syntase (n-C18:0) (EC 2.7.8.8), encoded by NZ_CP072255_1_50.
- H+ + Phosphatidylserine (dioctadecanoyl, n-C18:0) => CO2 + Phosphatidylethanolamine (dioctadecanoyl, n-C18:0) in the cytosol. Phosphatidylserine decarboxylase (n-C18:0) (EC 4.1.1.65), encoded by NZ_CP072255_1_51.
- H+ + Cis-octadec-11-enoyl-[acyl-carrier protein] (n-C18:1) + Phosphate => Acyl carrier protein + Octadecanoyl-phosphate (n-C18:1) in the cytosol. Acyl-(acyl carrier protein):phosphate acyltransferase (C18:1), encoded by NZ_CP072255_1_3733.
- H2O + Octadecanoyl-phosphate (n-C18:1) => 2 H+ + Octadecenoate (n-C18:1) + Phosphate in the cytosol. Acylphosphatase (C18:1), no gene assigned.
- 2-Acyl-sn-glycero-3-phosphoglycerol (n-C18:1) + ATP + Octadecenoate (n-C18:1) => AMP + Phosphatidylglycerol (dioctadec-11-enoyl, n-C18:1) + Diphosphate in the cytosol. 2-acyl-glycerophospho-glycerol acyltransferase (n-C18:1), encoded by NZ_CP072255_1_1772.
- Acetol + H+ + NADH => (R)-Propane-1,2-diol + NAD+ in the cytosol. Aldose reductase (acetol), no gene assigned.
- 1,2-Diacyl-sn-glycerol (didodecanoyl, n-C12:0) + ATP => ADP + H+ + 1,2-didodecanoyl-sn-glycerol 3-phosphate in the cytosol. Diacylglycerol kinase (n-C12:0), encoded by NZ_CP072255_1_1756.
- CTP + H+ + 1,2-didodecanoyl-sn-glycerol 3-phosphate => CDP-1,2-didodecanoylglycerol + Diphosphate in the cytosol. CDP-diacylglycerol synthetase (n-C12:0) (EC 2.7.7.41), encoded by NZ_CP072255_1_101 or NZ_CP072255_1_2792.
- CDP-1,2-didodecanoylglycerol + Glycerol 3-phosphate => CMP + H+ + Phosphatidylglycerophosphate (didodecanoyl, n-C12:0) in the cytosol. Phosphatidylglycerol synthase (n-C12:0) (EC 2.7.8.5), no gene assigned.
- H2O + Phosphatidylglycerophosphate (didodecanoyl, n-C12:0) => Phosphatidylglycerol (didodecanoyl, n-C12:0) + Phosphate in the cytosol. Phosphatidylglycerol phosphate phosphatase (n-C14:0) (EC 3.1.3.27), encoded by NZ_CP072255_1_655.
- CDP-1,2-didodecanoylglycerol + L-Serine => CMP + H+ + Phosphatidylserine (didodecanoyl, n-C12:0) in the cytosol. Phosphatidylserine syntase (n-C12:0) (EC 2.7.8.8), encoded by NZ_CP072255_1_50.
- H+ + Phosphatidylserine (didodecanoyl, n-C12:0) => CO2 + Phosphatidylethanolamine (didodecanoyl, n-C12:0) in the cytosol. Phosphatidylserine decarboxylase (n-C12:0) (EC 4.1.1.65), encoded by NZ_CP072255_1_51.
- 1,2-Diacyl-sn-glycerol (ditetradecanoyl, n-C14:0) + ATP => ADP + H+ + 1,2-ditetradecanoyl-sn-glycerol 3-phosphate in the cytosol. Diacylglycerol kinase (n-C14:0), encoded by NZ_CP072255_1_1756.
- CTP + H+ + 1,2-ditetradecanoyl-sn-glycerol 3-phosphate => CDP-1,2-ditetradecanoylglycerol + Diphosphate in the cytosol. CDP-diacylglycerol synthetase (n-C14:0) (EC 2.7.7.41), encoded by NZ_CP072255_1_101 or NZ_CP072255_1_2792.
- CDP-1,2-ditetradecanoylglycerol + Glycerol 3-phosphate => CMP + H+ + Phosphatidylglycerophosphate (ditetradecanoyl, n-C14:0) in the cytosol. Phosphatidylglycerol synthase (n-C14:0), no gene assigned.
- H2O + Phosphatidylglycerophosphate (ditetradecanoyl, n-C14:0) => Phosphatidylglycerol (ditetradecanoyl, n-C14:0) + Phosphate in the cytosol. Phosphatidylglycerol phosphate phosphatase (n-C14:0), encoded by NZ_CP072255_1_655.
- CDP-1,2-ditetradecanoylglycerol + L-Serine => CMP + H+ + Phosphatidylserine (ditetradecanoyl, n-C14:0) in the cytosol. Phosphatidylserine syntase (n-C14:0), encoded by NZ_CP072255_1_50.
- H+ + Phosphatidylserine (ditetradecanoyl, n-C14:0) => CO2 + Phosphatidylethanolamine (ditetradecanoyl, n-C14:0) in the cytosol. Phosphatidylserine decarboxylase (n-C14:0), encoded by NZ_CP072255_1_51.
- 1,2-Diacyl-sn-glycerol (ditetradec-7-enoyl, n-C14:1) + ATP => ADP + H+ + 1,2-ditetradec-7-enoyl-sn-glycerol 3-phosphate in the cytosol. Diacylglycerol kinase (n-C14:1), no gene assigned.
- 1,2-Diacyl-sn-glycerol (dihexadecanoyl, n-C16:0) + ATP => ADP + H+ + 1,2-dihexadecanoyl-sn-glycerol 3-phosphate in the cytosol. Diacylglycerol kinase (n-C16:0) (EC 2.7.1.107), encoded by NZ_CP072255_1_1756.
- 1,2-Diacyl-sn-glycerol (dihexadec-9-enoyl, n-C16:1) + ATP => ADP + H+ + 1,2-dihexadec-9-enoyl-sn-glycerol 3-phosphate in the cytosol. Diacylglycerol kinase (n-C16:1), encoded by NZ_CP072255_1_1756.
- CTP + H+ + 1,2-dihexadec-9-enoyl-sn-glycerol 3-phosphate => CDP-1,2-dihexadec-9-enoylglycerol + Diphosphate in the cytosol. CDP-diacylglycerol synthetase (n-C16:1) (EC 2.7.7.41), encoded by NZ_CP072255_1_101 or NZ_CP072255_1_2792.
- CDP-1,2-dihexadec-9-enoylglycerol + Glycerol 3-phosphate => CMP + H+ + Phosphatidylglycerophosphate (dihexadec-9-enoyl, n-C16:1) in the cytosol. Phosphatidylglycerol synthase (n-C16:1) (EC 2.7.8.5), no gene assigned.
- CDP-1,2-dihexadec-9-enoylglycerol + L-Serine => CMP + H+ + Phosphatidylserine (dihexadec-9-enoyl, n-C16:1) in the cytosol. Phosphatidylserine syntase (n-C16:1) (EC 2.7.8.8), encoded by NZ_CP072255_1_50.
- H+ + Phosphatidylserine (dihexadec-9-enoyl, n-C16:1) => CO2 + Phosphatidylethanolamine (dihexadec-9enoyl, n-C16:1) in the cytosol. Phosphatidylserine decarboxylase (n-C16:1) (EC 4.1.1.65), encoded by NZ_CP072255_1_51.
- 1,2-Diacyl-sn-glycerol (dioctadecanoyl, n-C18:0) + ATP => ADP + H+ + 1,2-dioctadecanoyl-sn-glycerol 3-phosphate in the cytosol. Diacylglycerol kinase (n-C18:0), encoded by NZ_CP072255_1_1756.
- 1,2-Diacyl-sn-glycerol (dioctadec-11-enoyl, n-C18:1) + ATP => ADP + H+ + 1,2-dioctadec-11-enoyl-sn-glycerol 3-phosphate in the cytosol. Diacylglycerol kinase (n-C18:1), encoded by NZ_CP072255_1_1756.
- CTP + H+ + 1,2-dioctadec-11-enoyl-sn-glycerol 3-phosphate => CDP-1,2-dioctadec-11-enoylglycerol + Diphosphate in the cytosol. CDP-diacylglycerol synthetase (n-C18:1) (EC 2.7.7.41), encoded by NZ_CP072255_1_101 or NZ_CP072255_1_2792.
- CDP-1,2-dioctadec-11-enoylglycerol + Glycerol 3-phosphate => CMP + H+ + Phosphatidylglycerophosphate (dioctadec-11-enoyl, n-C18:1) in the cytosol. Phosphatidylglycerol synthase (n-C18:1) (EC 2.7.8.5), no gene assigned.
- CDP-1,2-dioctadec-11-enoylglycerol + L-Serine => CMP + H+ + Phosphatidylserine (dioctadec-11-enoyl, n-C18:1) in the cytosol. Phosphatidylserine syntase (n-C18:1) (EC 2.7.8.8), encoded by NZ_CP072255_1_50.
- H+ + Phosphatidylserine (dioctadec-11-enoyl, n-C18:1) => CO2 + Phosphatidylethanolamine (dioctadec-11-enoyl, n-C18:1) in the cytosol. Phosphatidylserine decarboxylase (n-C18:1) (EC 4.1.1.65), encoded by NZ_CP072255_1_51.
- 2-Acyl-sn-glycero-3-phosphoethanolamine (n-C12:0) + H2O => Dodecanoate (n-C12:0) + Sn-Glycero-3-phosphoethanolamine + H+ in the cytosol. Lysophospholipase L2 (2-acylglycerophosphoethanolamine, n-C12:0), no gene assigned.
- Sn-Glycero-3-phosphoethanolamine + H2O => Ethanolamine + Glycerol 3-phosphate + H+ in the cytosol. Glycerophosphodiester phosphodiesterase (Glycerophosphoethanolamine) (EC 3.1.4.46), encoded by NZ_CP072255_1_1829 or NZ_CP072255_1_3385.
- Dodecanoyl-ACP (n-C12:0ACP) + Glycerol 3-phosphate => 1-dodecanoyl-sn-glycerol 3-phosphate + Acyl carrier protein in the cytosol. Glycerol-3-phosphate acyltransferase (C12:0) (EC 2.3.1.15), encoded by NZ_CP072255_1_3733.
- 1-dodecanoyl-sn-glycerol 3-phosphate + Dodecanoyl-ACP (n-C12:0ACP) => Acyl carrier protein + 1,2-didodecanoyl-sn-glycerol 3-phosphate in the cytosol. 1-tetradecanoyl-sn-glycerol 3-phosphate O-acyltransferase (n-C12:0) (EC 2.3.1.51), encoded by NZ_CP072255_1_685.
- Glycerol 3-phosphate + Myristoyl-ACP (n-C14:0ACP) => 1-tetradecanoyl-sn-glycerol 3-phosphate + Acyl carrier protein in the cytosol. Glycerol-3-phosphate acyltransferase (C14:0) (EC 2.3.1.15), encoded by NZ_CP072255_1_3733.
- 1-tetradecanoyl-sn-glycerol 3-phosphate + Myristoyl-ACP (n-C14:0ACP) => Acyl carrier protein + 1,2-ditetradecanoyl-sn-glycerol 3-phosphate in the cytosol. 1-tetradecanoyl-sn-glycerol 3-phosphate O-acyltransferase (n-C14:0) (EC 2.3.1.51), encoded by NZ_CP072255_1_685.
- Glycerol 3-phosphate + Cis-tetradec-7-enoyl-[acyl-carrier protein] (n-C14:1) => 1-tetradec-7-enoyl-sn-glycerol 3-phosphate + Acyl carrier protein in the cytosol. Glycerol-3-phosphate acyltransferase (C14:1) (EC 2.3.1.15), encoded by NZ_CP072255_1_3733.
- Glycerol 3-phosphate + Palmitoyl-ACP (n-C16:0ACP) => 1-hexadecanoyl-sn-glycerol 3-phosphate + Acyl carrier protein in the cytosol. Glycerol-3-phosphate acyltransferase (C16:0) (EC 2.3.1.15), encoded by NZ_CP072255_1_3733.
- Glycerol 3-phosphate + Cis-hexadec-9-enoyl-[acyl-carrier protein] (n-C16:1) => 1-hexadec-9-enoyl-sn-glycerol 3-phosphate + Acyl carrier protein in the cytosol. Glycerol-3-phosphate acyltransferase (C16:1) (EC 2.3.1.15), encoded by NZ_CP072255_1_3733.
- 1-hexadec-9-enoyl-sn-glycerol 3-phosphate + Cis-hexadec-9-enoyl-[acyl-carrier protein] (n-C16:1) => Acyl carrier protein + 1,2-dihexadec-9-enoyl-sn-glycerol 3-phosphate in the cytosol. 1-hexadec-7-enoyl-sn-glycerol 3-phosphate O-acyltransferase (n-C16:1) (EC 2.3.1.51), encoded by NZ_CP072255_1_685.
- Glycerol 3-phosphate + Octadecanoyl-ACP (n-C18:0ACP) => 1-octadecanoyl-sn-glycerol 3-phosphate + Acyl carrier protein in the cytosol. Glycerol-3-phosphate acyltransferase (C18:0) (EC 2.3.1.15), encoded by NZ_CP072255_1_3733.
- Glycerol 3-phosphate + Cis-octadec-11-enoyl-[acyl-carrier protein] (n-C18:1) => 1-octadec-11-enoyl-sn-glycerol 3-phosphate + Acyl carrier protein in the cytosol. Glycerol-3-phosphate acyltransferase (C18:1) (EC 2.3.1.15), encoded by NZ_CP072255_1_3733.
- 1-octadec-11-enoyl-sn-glycerol 3-phosphate + Cis-octadec-11-enoyl-[acyl-carrier protein] (n-C18:1) => Acyl carrier protein + 1,2-dioctadec-11-enoyl-sn-glycerol 3-phosphate in the cytosol. 1-octadec-7-enoyl-sn-glycerol 3-phosphate O-acyltransferase (n-C18:1) (EC 2.3.1.51), encoded by NZ_CP072255_1_685.
- Glycerol 3-phosphate + NAD+ <=> Dihydroxyacetone phosphate + H+ + NADH in the cytosol. Glycerol-3-phosphate dehydrogenase (NAD) (EC 1.1.1.94), encoded by NZ_CP072255_1_2692.
- 2-Acyl-sn-glycero-3-phosphoethanolamine (n-C14:0) + H2O => Sn-Glycero-3-phosphoethanolamine + H+ + Tetradecanoate (n-C14:0) in the cytosol. Lysophospholipase L2 (2-acylglycerophosphoethanolamine, n-C14:0), no gene assigned.
- 2-Acyl-sn-glycero-3-phosphoethanolamine (n-C14:1) + H2O => Sn-Glycero-3-phosphoethanolamine + H+ + Tetradecenoate (n-C14:1) in the cytosol. Lysophospholipase L2 (2-acylglycerophosphoethanolamine, n-C14:1), no gene assigned.
- 2-Acyl-sn-glycero-3-phosphoethanolamine (n-C14:1) + ATP + Tetradecenoate (n-C14:1) => AMP + Phosphatidylethanolamine (ditetradec-7-enoyl, n-C14:1) + Diphosphate in the cytosol. 2-acyl-glycerophospho-ethanolamine acyltransferase (n-C14:1), encoded by NZ_CP072255_1_1772.
- 2-Acyl-sn-glycero-3-phosphoglycerol (n-C14:1) + ATP + Tetradecenoate (n-C14:1) => AMP + Phosphatidylglycerol (ditetradec-7-enoyl, n-C14:1) + Diphosphate in the cytosol. 2-acyl-glycerophospho-glycerol acyltransferase (n-C14:1), encoded by NZ_CP072255_1_1772.
- 2-Acyl-sn-glycero-3-phosphoglycerol (n-C14:1) + H2O => Glycerophosphoglycerol + H+ + Tetradecenoate (n-C14:1) in the cytosol. Lysophospholipase L2 (2-acylglycerophosphoglycerol, n-C14:1), no gene assigned.
- Glycerophosphoglycerol + H2O => Glycerol + Glycerol 3-phosphate + H+ in the cytosol. Glycerophosphodiester phosphodiesterase (Glycerophosphoglycerol) (EC 3.1.4.46), encoded by NZ_CP072255_1_1829 or NZ_CP072255_1_3385.
- 2-Acyl-sn-glycero-3-phosphoglycerol (n-C16:0) + H2O => Glycerophosphoglycerol + H+ + Hexadecanoate (n-C16:0) in the cytosol. Lysophospholipase L2 (2-acylglycerophosphoglycerol, n-C16:0), no gene assigned.
- 2-Acyl-sn-glycero-3-phosphoethanolamine (n-C16:0) + ATP + Hexadecanoate (n-C16:0) => AMP + Phosphatidylethanolamine (dihexadecanoyl, n-C16:0) + Diphosphate in the cytosol. 2-acyl-glycerophospho-ethanolamine acyltransferase (n-C16:0) (EC 2.3.1.40), encoded by NZ_CP072255_1_1772.
- 2-Acyl-sn-glycero-3-phosphoglycerol (n-C16:0) + ATP + Hexadecanoate (n-C16:0) => AMP + Phosphatidylglycerol (dihexadecanoyl, n-C16:0) + Diphosphate in the cytosol. 2-acyl-glycerophospho-glycerol acyltransferase (n-C16:0), encoded by NZ_CP072255_1_1772.
- 2-Acyl-sn-glycero-3-phosphoglycerol (n-C16:1) + H2O => Glycerophosphoglycerol + H+ + Hexadecenoate (n-C16:1) in the cytosol. Lysophospholipase L2 (2-acylglycerophosphoglycerol, n-C16:1), no gene assigned.
- 2-Acyl-sn-glycero-3-phosphoglycerol (n-C18:0) + H2O => Glycerophosphoglycerol + H+ + Octadecanoate (n-C18:0) in the cytosol. Lysophospholipase L2 (2-acylglycerophosphoglycerol, n-C18:0), no gene assigned.
- 2-Acyl-sn-glycero-3-phosphoethanolamine (n-C18:0) + ATP + Octadecanoate (n-C18:0) => AMP + Phosphatidylethanolamine (dioctadecanoyl, n-C18:0) + Diphosphate in the cytosol. 2-acyl-glycerophospho-ethanolamine acyltransferase (n-C18:0) (EC 2.3.1.40), encoded by NZ_CP072255_1_1772.
- 2-Acyl-sn-glycero-3-phosphoglycerol (n-C18:0) + ATP + Octadecanoate (n-C18:0) => AMP + Phosphatidylglycerol (dioctadecanoyl, n-C18:0) + Diphosphate in the cytosol. 2-acyl-glycerophospho-glycerol acyltransferase (n-C18:0), encoded by NZ_CP072255_1_1772.
- 2-Acyl-sn-glycero-3-phosphoglycerol (n-C18:1) + H2O => Glycerophosphoglycerol + H+ + Octadecenoate (n-C18:1) in the cytosol. Lysophospholipase L2 (2-acylglycerophosphoglycerol, n-C18:1), no gene assigned.
- H2O + 1,2-ditetradec-7-enoyl-sn-glycerol 3-phosphate => 1,2-Diacyl-sn-glycerol (ditetradec-7-enoyl, n-C14:1) + Phosphate in the periplasm. Phosphatidate phosphatase (periplasmic, n-C14:1), no gene assigned.
- H2O + 1,2-dihexadecanoyl-sn-glycerol 3-phosphate => 1,2-Diacyl-sn-glycerol (dihexadecanoyl, n-C16:0) + Phosphate in the periplasm. Phosphatidate phosphatase (periplasmic, n-C16:0) (EC 3.1.3.4), no gene assigned.
- H2O + 1,2-dioctadecanoyl-sn-glycerol 3-phosphate => 1,2-Diacyl-sn-glycerol (dioctadecanoyl, n-C18:0) + Phosphate in the periplasm. Phosphatidate phosphatase (periplasmic, n-C18:0), no gene assigned.
- H2O + Phosphatidylglycerophosphate (didodecanoyl, n-C12:0) => Phosphatidylglycerol (didodecanoyl, n-C12:0) + Phosphate in the periplasm. Phosphatidylglycerol phosphate phosphatase (periplasm, n-C14:0) (EC 3.1.3.27), encoded by NZ_CP072255_1_655.
- 2 Phosphatidylglycerol (didodecanoyl, n-C12:0) <=> Cardiolipin (tetradodecanoyl, n-C12:0) + Glycerol in the periplasm. Cardiolipin synthase (periplasmic, n-C12:0), no gene assigned.
- Cardiolipin (tetradodecanoyl, n-C12:0) + H2O => H+ + 1,2-didodecanoyl-sn-glycerol 3-phosphate + Phosphatidylglycerol (didodecanoyl, n-C12:0) in the periplasm. Cardiolipin hydrolase (periplasm, n-C12:0), no gene assigned.
- H2O + 1,2-didodecanoyl-sn-glycerol 3-phosphate => 1,2-Diacyl-sn-glycerol (didodecanoyl, n-C12:0) + Phosphate in the periplasm. Phosphatidate phosphatase (periplasmic, n-C12:0), no gene assigned.
- H2O + Phosphatidylglycerol (didodecanoyl, n-C12:0) => 2-Acyl-sn-glycero-3-phosphoglycerol (n-C12:0) + Dodecanoate (n-C12:0) + H+ in the periplasm. Phospholipase A1 (phosphatidylglycerol, n-C12:0) (periplasm), no gene assigned.
- 2 Phosphatidylglycerol (ditetradecanoyl, n-C14:0) <=> Cardiolipin (tetratetradecanoyl, n-C14:0) + Glycerol in the periplasm. Cardiolipin synthase (periplasmic, n-C14:0), no gene assigned.
- Cardiolipin (tetratetradecanoyl, n-C14:0) + H2O => H+ + 1,2-ditetradecanoyl-sn-glycerol 3-phosphate + Phosphatidylglycerol (ditetradecanoyl, n-C14:0) in the periplasm. Cardiolipin hydrolase (periplasm, n-C14:0), no gene assigned.
- H2O + 1,2-ditetradecanoyl-sn-glycerol 3-phosphate => 1,2-Diacyl-sn-glycerol (ditetradecanoyl, n-C14:0) + Phosphate in the periplasm. Phosphatidate phosphatase (periplasmic, n-C14:0), no gene assigned.
- H2O + Phosphatidylglycerol (ditetradecanoyl, n-C14:0) => 2-Acyl-sn-glycero-3-phosphoglycerol (n-C14:0) + H+ + Tetradecanoate (n-C14:0) in the periplasm. Phospholipase A1 (phosphatidylglycerol, n-C14:0) (periplasm), no gene assigned.
- 2 Phosphatidylglycerol (dihexadec-9-enoyl, n-C16:1) <=> Cardiolipin (tetrahexadec-9-enoyl, n-C16:1) + Glycerol in the periplasm. Cardiolipin synthase (periplasmic, n-C16:1), no gene assigned.
- Cardiolipin (tetrahexadec-9-enoyl, n-C16:1) + H2O => H+ + 1,2-dihexadec-9-enoyl-sn-glycerol 3-phosphate + Phosphatidylglycerol (dihexadec-9-enoyl, n-C16:1) in the periplasm. Cardiolipin hydrolase (periplasm, n-C16:1), no gene assigned.
- H2O + 1,2-dihexadec-9-enoyl-sn-glycerol 3-phosphate => 1,2-Diacyl-sn-glycerol (dihexadec-9-enoyl, n-C16:1) + Phosphate in the periplasm. Phosphatidate phosphatase (periplasmic, n-C16:1), no gene assigned.
- H2O + Phosphatidylglycerol (dihexadec-9-enoyl, n-C16:1) => 2-Acyl-sn-glycero-3-phosphoglycerol (n-C16:1) + H+ + Hexadecenoate (n-C16:1) in the periplasm. Phospholipase A1 (phosphatidylglycerol, n-C16:1) (periplasm), no gene assigned.
- 2 Phosphatidylglycerol (dioctadec-11-enoyl, n-C18:1) <=> Cardiolipin (tetraoctadec-11-enoyl, n-C18:1) + Glycerol in the periplasm. Cardiolipin synthase (periplasmic, n-C18:1), no gene assigned.
- Cardiolipin (tetraoctadec-11-enoyl, n-C18:1) + H2O => H+ + 1,2-dioctadec-11-enoyl-sn-glycerol 3-phosphate + Phosphatidylglycerol (dioctadec-11-enoyl, n-C18:1) in the periplasm. Cardiolipin hydrolase (periplasm, n-C18:1), no gene assigned.
- H2O + 1,2-dioctadec-11-enoyl-sn-glycerol 3-phosphate => 1,2-Diacyl-sn-glycerol (dioctadec-11-enoyl, n-C18:1) + Phosphate in the periplasm. Phosphatidate phosphatase (periplasmic, n-C18:1), no gene assigned.
- H2O + Phosphatidylglycerol (dioctadec-11-enoyl, n-C18:1) => 2-Acyl-sn-glycero-3-phosphoglycerol (n-C18:1) + H+ + Octadecenoate (n-C18:1) in the periplasm. Phospholipase A1 (phosphatidylglycerol, n-C18:1) (periplasm), no gene assigned.
- H2O + Phosphatidylglycerophosphate (ditetradecanoyl, n-C14:0) => Phosphatidylglycerol (ditetradecanoyl, n-C14:0) + Phosphate in the periplasm. Phosphatidylglycerol phosphate phosphatase (periplasm, n-C14:0), encoded by NZ_CP072255_1_655.
- H2O + Phosphatidylglycerophosphate (ditetradec-7-enoyl, n-C14:1) => Phosphatidylglycerol (ditetradec-7-enoyl, n-C14:1) + Phosphate in the periplasm. Phosphatidylglycerol phosphate phosphatase (periplasm, n-C14:1), encoded by NZ_CP072255_1_655.
- H2O + Phosphatidylglycerol (ditetradec-7-enoyl, n-C14:1) => 2-Acyl-sn-glycero-3-phosphoglycerol (n-C14:1) + H+ + Tetradecenoate (n-C14:1) in the periplasm. Phospholipase A1 (phosphatidylglycerol, n-C14:1) (periplasm), no gene assigned.
- H2O + Phosphatidylglycerophosphate (dihexadecanoyl, n-C16:0) => Phosphatidylglycerol (dihexadecanoyl, n-C16:0) + Phosphate in the periplasm. Phosphatidylglycerol phosphate phosphatase (periplasm, n-C16:0) (EC 3.1.3.27), encoded by NZ_CP072255_1_655.
- H2O + Phosphatidylglycerol (dihexadecanoyl, n-C16:0) => 2-Acyl-sn-glycero-3-phosphoglycerol (n-C16:0) + H+ + Hexadecanoate (n-C16:0) in the periplasm. Phospholipase A1 (phosphatidylglycerol, n-C16:0) (periplasm), no gene assigned.
- H2O + Phosphatidylglycerophosphate (dihexadec-9-enoyl, n-C16:1) => Phosphatidylglycerol (dihexadec-9-enoyl, n-C16:1) + Phosphate in the periplasm. Phosphatidylglycerol phosphate phosphatase (periplasm, n-C16:1) (EC 3.1.3.27), encoded by NZ_CP072255_1_655.
- H2O + Phosphatidylglycerophosphate (dioctadecanoyl, n-C18:0) => Phosphatidylglycerol (dioctadecanoyl, n-C18:0) + Phosphate in the periplasm. Phosphatidylglycerol phosphate phosphatase (periplasm, n-C18:0) (EC 3.1.3.27), encoded by NZ_CP072255_1_655.
- H2O + Phosphatidylglycerol (dioctadecanoyl, n-C18:0) => 2-Acyl-sn-glycero-3-phosphoglycerol (n-C18:0) + H+ + Octadecanoate (n-C18:0) in the periplasm. Phospholipase A1 (phosphatidylglycerol, n-C18:0) (periplasm), no gene assigned.
- H2O + Phosphatidylglycerophosphate (dioctadec-11-enoyl, n-C18:1) => Phosphatidylglycerol (dioctadec-11-enoyl, n-C18:1) + Phosphate in the periplasm. Phosphatidylglycerol phosphate phosphatase (periplasm, n-C18:1) (EC 3.1.3.27), encoded by NZ_CP072255_1_655.
- H2O + Phosphatidylethanolamine (didodecanoyl, n-C12:0) => 2-Acyl-sn-glycero-3-phosphoethanolamine (n-C12:0) + Dodecanoate (n-C12:0) + H+ in the periplasm. Phospholipase A1 (phosphatidylethanolamine, n-C12:0) (periplasm), no gene assigned.
- H2O + Phosphatidylethanolamine (ditetradecanoyl, n-C14:0) => 2-Acyl-sn-glycero-3-phosphoethanolamine (n-C14:0) + H+ + Tetradecanoate (n-C14:0) in the periplasm. Phospholipase A1 (phosphatidylethanolamine, n-C14:0) (periplasm), no gene assigned.
- H2O + Phosphatidylethanolamine (ditetradec-7-enoyl, n-C14:1) => 2-Acyl-sn-glycero-3-phosphoethanolamine (n-C14:1) + H+ + Tetradecenoate (n-C14:1) in the periplasm. Phospholipase A1 (phosphatidylethanolamine, n-C14:1) (periplasm), no gene assigned.
- H2O + 1,2-dioctadecanoyl-sn-glycerol 3-phosphate => 1-octadecanoyl-sn-glycerol 3-phosphate + H+ + Octadecanoate (n-C18:0) in the periplasm. Phospholipase A2 (phosphatidate, n-C18:0) (periplasm) (EC 3.1.1.4), no gene assigned.
- 1-octadecanoyl-sn-glycerol 3-phosphate + H2O => Glycerol 3-phosphate + H+ + Octadecanoate (n-C18:0) in the periplasm. Lysophospholipase L1 (2-acylglycerophosphotidate, n-C18:0) (periplasm) (EC 3.1.1.5), no gene assigned.
- H2O + Phosphatidylethanolamine (dihexadecanoyl, n-C16:0) => 1-Acyl-sn-glycero-3-phosphoethanolamine (n-C16:0) + H+ + Hexadecanoate (n-C16:0) in the periplasm. Phospholipase A2 (phosphatidylethanolamine, n-C16:0) (periplasm), no gene assigned.
- 1-Acyl-sn-glycero-3-phosphoethanolamine (n-C16:0) + H2O => Sn-Glycero-3-phosphoethanolamine + H+ + Hexadecanoate (n-C16:0) in the periplasm. Lysophospholipase L1 (2-acylglycerophosphoethanolamine, n-C16:0) (periplasm), no gene assigned.
- H2O + Phosphatidylethanolamine (dioctadecanoyl, n-C18:0) => 1-Acyl-sn-glycero-3-phosphoethanolamine (n-C18:0) + H+ + Octadecanoate (n-C18:0) in the periplasm. Phospholipase A2 (phosphatidylethanolamine, n-C18:0) (periplasm), no gene assigned.
- 1-Acyl-sn-glycero-3-phosphoethanolamine (n-C18:0) + H2O => Sn-Glycero-3-phosphoethanolamine + H+ + Octadecanoate (n-C18:0) in the periplasm. Lysophospholipase L1 (2-acylglycerophosphoethanolamine, n-C18:0) (periplasm), no gene assigned.

Genes: NZ_CP072255_1_1772, NZ_CP072255_1_3733, NZ_CP072255_1_685, NZ_CP072255_1_1756, NZ_CP072255_1_101, NZ_CP072255_1_2792, NZ_CP072255_1_2692, NZ_CP072255_1_1829, NZ_CP072255_1_3385, NZ_CP072255_1_655, NZ_CP072255_1_51, NZ_CP072255_1_50